Cardiolipin Biosynthesis CL(14:0/16:1(9Z)/18:3(6Z,9Z,12Z)/18:3(9Z,12Z,15Z)) (SMP0082955, PW083973)

Organism: Caenorhabditis elegans
Category: Metabolite Pathway / Metabolic

Summary:
Cardiolipin (CL) is an important component of the inner mitochondrial membrane where it constitutes about 20% of the total lipid composition. It is essential for the optimal function of numerous enzymes that are involved in mitochondrial energy metabolism (Wikipedia). Cardiolipin biosynthesis occurs mainly in the mitochondria, but there also exists an alternative synthesis route for CDP-diacylglycerol that takes place in the endoplasmic reticulum. This second route may supplement this pathway. All membrane-localized enzymes are coloured dark green in the image. First, dihydroxyacetone phosphate (or glycerone phosphate) from glycolysis is used by the cytosolic enzyme glycerol-3-phosphate dehydrogenase [NAD(+)] to synthesize sn-glycerol 3-phosphate. Second, the mitochondrial outer membrane enzyme glycerol-3-phosphate acyltransferase esterifies an acyl-group to the sn-1 position of sn-glycerol 3-phosphate to form 1-acyl-sn-glycerol 3-phosphate (lysophosphatidic acid or LPA). Third, the enzyme 1-acyl-sn-glycerol-3-phosphate acyltransferase converts LPA into phosphatidic acid (PA or 1,2-diacyl-sn-glycerol 3-phosphate) by esterifying an acyl-group to the sn-2 position of the glycerol backbone. PA is then transferred to the inner mitochondrial membrane to continue cardiolipin synthesis. Fourth, magnesium-dependent phosphatidate cytidylyltransferase catalyzes the conversion of PA into CDP-diacylglycerol. Fifth, CDP-diacylglycerol--glycerol-3-phosphate 3-phosphatidyltransferase synthesizes phosphatidylglycerophosphate (PGP). Sixth, phosphatidylglycerophosphatase and protein-tyrosine phosphatase dephosphorylates PGP to form phosphatidylglycerol (PG). Last, cardiolipin synthase catalyzes the synthesis of cardiolipin by transferring a phosphatidyl group from a second CDP-diacylglycerol to PG.

Reactions:
1. NADH + Dihydroxyacetone phosphate + Hydrogen Ion => NAD + Glycerol 3-phosphate; catalyst: Glycerol-3-phosphate dehydrogenase [NAD(+)], cytoplasmic (gpdh-2)
2. Tetradecanoyl-CoA + Glycerol 3-phosphate => Coenzyme A + LPA(14:0/0:0); catalyst: Probable glycerol-3-phosphate acyltransferase, mitochondrial (acl-6)
3. LPA(14:0/0:0) + Palmitoleyl-CoA => Coenzyme A + PA(14:0/16:1(9Z)); catalyst: Putative 1-acyl-sn-glycerol-3-phosphate acyltransferase acl-1 (acl-1)
4. Transport: PA(14:0/16:1(9Z)) [Mitochondrial Outer Membrane] => PA(14:0/16:1(9Z)) [Mitochondrial Inner Membrane]
5. Cytidine triphosphate + PA(14:0/16:1(9Z)) => CDP-DG(14:0/16:1(9Z)) + Pyrophosphate; catalyst: Phosphatidate cytidylyltransferase (cdgs-1); EC 2.7.7.41
6. CDP-DG(14:0/16:1(9Z)) + Glycerol 3-phosphate => Cytidine monophosphate + PGP(14:0/16:1(9Z)); catalyst: CDP-diacylglycerol--glycerol-3-phosphate 3-phosphatidyltransferase (pgs-1); EC 2.7.8.5
7. Water + PGP(14:0/16:1(9Z)) => PG(14:0/16:1(9Z)) + Phosphate; catalyst: Uncharacterized protein (F13D11.3)
8. CDP-DG(18:3(6Z,9Z,12Z)/18:3(9Z,12Z,15Z)) + PG(14:0/16:1(9Z)) => Cytidine monophosphate + CL(14:0/16:1(9Z)/18:3(6Z,9Z,12Z)/18:3(9Z,12Z,15Z)); catalyst: Probable cardiolipin synthase (CMP-forming) (crls-1)

Linked pathways:
Glycolysis via Dihydroxyacetone phosphate

Proteins:
Probable glycerol-3-phosphate dehydrogenase 2 (gpdh-2, P34517); Probable cardiolipin synthase (CMP-forming) (crls-1, O01916); Uncharacterized protein (F13D11.3, Q19388); CDP-diacylglycerol--glycerol-3-phosphate 3-phosphatidyltransferase (pgs-1, Q9BL79); Phosphatidate cytidylyltransferase (cdgs-1, P53439); Putative 1-acyl-sn-glycerol-3-phosphate acyltransferase acl-1 (acl-1, Q93841); Probable glycerol-3-phosphate acyltransferase, mitochondrial (acl-6, Q22949)

Metabolites:
CDP-DG(14:0/16:1(9Z)); CDP-DG(18:3(6Z,9Z,12Z)/18:3(9Z,12Z,15Z)); CL(14:0/16:1(9Z)/18:3(6Z,9Z,12Z)/18:3(9Z,12Z,15Z)); Coenzyme A; Cytidine monophosphate; Cytidine triphosphate; Dihydroxyacetone phosphate; Glycerol 3-phosphate; Hydrogen Ion; LPA(14:0/0:0); NAD; NADH; PA(14:0/16:1(9Z)); PG(14:0/16:1(9Z)); PGP(14:0/16:1(9Z)); Palmitoleyl-CoA; Phosphate; Pyrophosphate; Tetradecanoyl-CoA; Water

References:
PMID 22409430, PMID 28978773, PMID 26121959, PMID 7906398, PMID 9851916, PMID 24449268